# Porphyrin metabolism - Paenibacillus sp. IHB B 3084
KEGG pathway paih00860
Organism: Paenibacillus sp. IHB B 3084 (Prokaryotes > Bacteria > Bacilli > Paenibacillus)
Genes are placed on KEGG's reference pathway by orthology. The organism may not use every step.
Class: Metabolism > Metabolism of cofactors and vitamins

[Cobalamin biosynthesis, cobyrinate a,c-diamide => cobalamin (module M00122, complete in this genome)]
Step 1: Cob(II)yrinate a,c diamide => Adenosyl cobyrinate a,c diamide. 2 ATP + 2 Cob(II)yrinate a,c diamide + [Reduced NADPH---hemoprotein reductase] <=> 2 Triphosphate + 2 Adenosyl cobyrinate a,c diamide + [Oxidized NADPH---hemoprotein reductase] (R12184, EC 2.5.1.17). Catalysed by cob(I)alamin adenosyltransferase: ASL14_03990.
Step 2: Adenosyl cobyrinate a,c diamide => Adenosyl cobyrinate hexaamide. Adenosyl cobyrinate a,c diamide + 4 L-Glutamine + 4 ATP + 4 H2O <=> Adenosyl cobyrinate hexaamide + 4 L-Glutamate + 4 Orthophosphate + 4 ADP (R05225, EC 6.3.5.10). Catalysed by adenosylcobyric acid synthase: ASL14_04760.
Step 3: Adenosyl cobyrinate hexaamide => Adenosyl cobinamide. ATP + Adenosyl cobyrinate hexaamide + (R)-1-Aminopropan-2-ol <=> ADP + Orthophosphate + Adenosyl cobinamide (R07302, EC 6.3.1.10). Catalysed by adenosylcobinamide-phosphate synthase: ASL14_04800.
Step 4: Adenosyl cobinamide => Adenosyl cobinamide phosphate. Adenosyl cobinamide + ATP <=> Adenosyl cobinamide phosphate + ADP (R05221, EC 2.7.1.156). Catalysed by adenosylcobinamide kinase / adenosylcobinamide-phosphate guanylyltransferase: ASL14_04770. Alternatively: Adenosyl cobinamide + GTP <=> Adenosyl cobinamide phosphate + GDP (R06558, EC 2.7.1.156). Catalysed by adenosylcobinamide kinase / adenosylcobinamide-phosphate guanylyltransferase: ASL14_04770.
* Alternative to steps 3-4: Adenosyl cobyrinate hexaamide => Adenosyl cobinamide phosphate. Adenosyl cobyrinate hexaamide + D-1-Aminopropan-2-ol O-phosphate + ATP <=> Adenosyl cobinamide phosphate + ADP + Orthophosphate (R06529, EC 6.3.1.10). Catalysed by adenosylcobinamide-phosphate synthase: ASL14_04800.
Step 5: Adenosyl cobinamide phosphate => Adenosine-GDP-cobinamide. Adenosyl cobinamide phosphate + GTP <=> Adenosine-GDP-cobinamide + Diphosphate (R05222, EC 2.7.7.62). Catalysed by adenosylcobinamide kinase / adenosylcobinamide-phosphate guanylyltransferase: ASL14_04770.
Step 6: New starting compound: Dimethylbenzimidazole => N1-(5-Phospho-alpha-D-ribosyl)-5,6-dimethylbenzimidazole. Nicotinate D-ribonucleotide + Dimethylbenzimidazole <=> Nicotinate + N1-(5-Phospho-alpha-D-ribosyl)-5,6-dimethylbenzimidazole + H+ (R04148, EC 2.4.2.21). Catalysed by nicotinate-nucleotide--dimethylbenzimidazole phosphoribosyltransferase: ASL14_04775.
Step 7: N1-(5-Phospho-alpha-D-ribosyl)-5,6-dimethylbenzimidazole => alpha-Ribazole. N1-(5-Phospho-alpha-D-ribosyl)-5,6-dimethylbenzimidazole + H2O <=> alpha-Ribazole + Orthophosphate (R04594, EC 3.1.3.73). Catalysed by alpha-ribazole phosphatase: ASL14_04795.
Step 8: Adenosine-GDP-cobinamide + alpha-Ribazole => Cobamide coenzyme. Cobamide coenzyme + GMP <=> Adenosine-GDP-cobinamide + alpha-Ribazole (R05223, EC 2.7.8.26). Catalysed by adenosylcobinamide-GDP ribazoletransferase: ASL14_04765.

[Heme biosynthesis, bacteria, glutamyl-tRNA => coproporphyrin III => heme (module M00926, complete in this genome)]
Step 1: L-Glutamyl-tRNA(Glu) => (S)-4-Amino-5-oxopentanoate. L-Glutamyl-tRNA(Glu) + NADPH + H+ <=> (S)-4-Amino-5-oxopentanoate + tRNA(Glu) + NADP+ (R04109, EC 1.2.1.70). Catalysed by glutamyl-tRNA reductase: ASL14_18395.
Step 2: (S)-4-Amino-5-oxopentanoate => 5-Aminolevulinate. 5-Aminolevulinate <=> (S)-4-Amino-5-oxopentanoate (R02272, EC 5.4.3.8). Catalysed by glutamate-1-semialdehyde 2,1-aminomutase: ASL14_08040, ASL14_18425.
Step 3: 5-Aminolevulinate => Porphobilinogen. 2 5-Aminolevulinate <=> Porphobilinogen + 2 H2O (R00036, EC 4.2.1.24). Catalysed by porphobilinogen synthase: ASL14_18420.
Step 4: Porphobilinogen => Hydroxymethylbilane. 4 Porphobilinogen + H2O <=> Hydroxymethylbilane + 4 Ammonia (R00084, EC 2.5.1.61). Catalysed by hydroxymethylbilane synthase: ASL14_18410.
Step 5: Hydroxymethylbilane => Uroporphyrinogen III. Hydroxymethylbilane <=> Uroporphyrinogen III + H2O (R03165, EC 4.2.1.75). Catalysed by uroporphyrinogen-III synthase: ASL14_14055; uroporphyrinogen III methyltransferase / synthase: ASL14_18415.
Step 6: Uroporphyrinogen III => Coproporphyrinogen III. Uroporphyrinogen III <=> Coproporphyrinogen III + 4 CO2 (R03197, EC 4.1.1.37). Catalysed by uroporphyrinogen decarboxylase: ASL14_02520.
Step 7: Coproporphyrinogen III => Coproporphyrin III. Coproporphyrinogen III + 3 Oxygen <=> Coproporphyrin III + 3 Hydrogen peroxide (R04178, EC 1.3.3.15). Catalysed by protoporphyrinogen/coproporphyrinogen III oxidase: ASL14_02510, ASL14_20300.
Step 8: Coproporphyrin III => Fe-coproporphyrin III. Fe-coproporphyrin III + 2 H+ <=> Coproporphyrin III + Fe2+ (R11329, EC 4.99.1.9). Catalysed by protoporphyrin/coproporphyrin ferrochelatase: ASL14_02515.
Step 9: Fe-coproporphyrin III => Heme. Fe-coproporphyrin III + 2 Hydrogen peroxide <=> Heme + 2 CO2 + 4 H2O (R11522, EC 1.3.98.5). Catalysed by hydrogen peroxide-dependent heme synthase: ASL14_17495.

[Siroheme biosynthesis, glutamyl-tRNA => siroheme (module M00846, complete in this genome)]
Step 1: L-Glutamyl-tRNA(Glu) => (S)-4-Amino-5-oxopentanoate. Reaction R04109 (ASL14_18395), as in step 1 of module M00926.
Step 2: (S)-4-Amino-5-oxopentanoate => 5-Aminolevulinate. Reaction R02272 (ASL14_08040, ASL14_18425), as in step 2 of module M00926.
Step 3: 5-Aminolevulinate => Porphobilinogen. Reaction R00036 (ASL14_18420), as in step 3 of module M00926.
Step 4: Porphobilinogen => Hydroxymethylbilane. Reaction R00084 (ASL14_18410), as in step 4 of module M00926.
Step 5: Hydroxymethylbilane => Uroporphyrinogen III. Reaction R03165 (ASL14_14055, ASL14_18415), as in step 5 of module M00926.
Step 6: Uroporphyrinogen III => Precorrin 2. 2 S-Adenosyl-L-methionine + Uroporphyrinogen III <=> 2 S-Adenosyl-L-homocysteine + Precorrin 2 (R03194, EC 2.1.1.107). Catalysed by uroporphyrinogen III methyltransferase / synthase: ASL14_18415.
Step 7: Precorrin 2 => Sirohydrochlorin. Precorrin 2 + NAD+ <=> Sirohydrochlorin + NADH + H+ (R03947, EC 1.3.1.76). Catalysed by precorrin-2 dehydrogenase: ASL14_18405.
Step 8: Sirohydrochlorin => Siroheme. Siroheme + 2 H+ <=> Fe2+ + Sirohydrochlorin (R02864, EC 4.99.1.4). Catalysed by sirohydrochlorin ferrochelatase: ASL14_07670.

[Cobalamin biosynthesis, anaerobic, uroporphyrinogen III => sirohydrochlorin => cobyrinate a,c-diamide (module M00924, partly present)]
Step 1: Uroporphyrinogen III => Precorrin 2. Reaction R03194 (ASL14_18415), as in step 6 of module M00846.
Step 2: Precorrin 2 => Sirohydrochlorin. Reaction R03947 (ASL14_18405), as in step 7 of module M00846.
Step 3: Sirohydrochlorin => Cobalt-sirohydrochlorin. Reaction R05807. No gene is listed for this step.
Step 4: Cobalt-sirohydrochlorin => Cobalt-factor III. Cobalt-sirohydrochlorin + S-Adenosyl-L-methionine <=> Cobalt-factor III + S-Adenosyl-L-homocysteine (R05808, EC 2.1.1.151). Catalysed by precorrin-2/cobalt-factor-2 C20-methyltransferase: ASL14_14100.
Step 5: Cobalt-factor III => Cobalt-precorrin 4. S-Adenosyl-L-methionine + Cobalt-factor III + Reduced acceptor <=> S-Adenosyl-L-homocysteine + Cobalt-precorrin 4 + Acceptor (R11580, EC 2.1.1.272). Catalysed by cobalt-factor III methyltransferase: ASL14_14070.
Step 6: Cobalt-precorrin 4 => Cobalt-precorrin 5A. Cobalt-precorrin 4 + S-Adenosyl-L-methionine <=> Cobalt-precorrin 5A + S-Adenosyl-L-homocysteine (R05810, EC 2.1.1.271). Catalysed by precorrin-4/cobalt-precorrin-4 C11-methyltransferase: ASL14_14105.
Step 7: Cobalt-precorrin 5A => Cobalt-precorrin 5B. Cobalt-precorrin 5A + H2O <=> Cobalt-precorrin 5B + Acetaldehyde (R07772, EC 3.7.1.12). Catalysed by cobalt-precorrin 5A hydrolase: ASL14_14110.
Step 8: Cobalt-precorrin 5B => Cobalt-precorrin 6. Cobalt-precorrin 5B + S-Adenosyl-L-methionine <=> Cobalt-precorrin 6 + S-Adenosyl-L-homocysteine (R07773, EC 2.1.1.195). Catalysed by cobalt-precorrin-5B (C1)-methyltransferase: ASL14_14090.
Step 9: Cobalt-precorrin 6 => Cobalt-dihydro-precorrin 6. Cobalt-precorrin 6 + NADH + H+ <=> Cobalt-dihydro-precorrin 6 + NAD+ (R05812, EC 1.3.1.106). Catalysed by precorrin-6A/cobalt-precorrin-6A reductase: ASL14_14080.
Step 10: Cobalt-dihydro-precorrin 6 => Cobalt-precorrin 7. Cobalt-dihydro-precorrin 6 + S-Adenosyl-L-methionine <=> Cobalt-precorrin 7 + S-Adenosyl-L-homocysteine + CO2 (R07774, EC 2.1.1.196). Catalysed by precorrin-6B C5,15-methyltransferase / cobalt-precorrin-6B C5,C15-methyltransferase: ASL14_14095.
Step 11: Cobalt-precorrin 7 => Cobalt-precorrin 8. Cobalt-precorrin 7 + S-Adenosyl-L-methionine <=> Cobalt-precorrin 8 + S-Adenosyl-L-homocysteine (R07775, EC 2.1.1.289). Catalysed by precorrin-6B C5,15-methyltransferase / cobalt-precorrin-6B C5,C15-methyltransferase: ASL14_14095.
Step 12: Cobalt-precorrin 8 <=> Cobyrinate (R05814, EC 5.4.99.60). Catalysed by precorrin-8X/cobalt-precorrin-8 methylmutase: ASL14_14085.
Step 13: Cobyrinate => Cob(II)yrinate a,c diamide. Cobyrinate + 2 L-Glutamine + 2 ATP + 2 H2O <=> Cob(II)yrinate a,c diamide + 2 L-Glutamate + 2 ADP + 2 Orthophosphate (R05815, EC 6.3.5.11). Catalysed by cobyrinic acid a,c-diamide synthase: ASL14_14115.

[Heme biosynthesis, plants and bacteria, glutamate => heme (module M00121, partly present)]
Step 1: L-Glutamate => L-Glutamyl-tRNA(Glu). Reaction R05578. No gene is listed for this step.
Step 2: L-Glutamyl-tRNA(Glu) => (S)-4-Amino-5-oxopentanoate. Reaction R04109 (ASL14_18395), as in step 1 of module M00926.
Step 3: (S)-4-Amino-5-oxopentanoate => 5-Aminolevulinate. Reaction R02272 (ASL14_08040, ASL14_18425), as in step 2 of module M00926.
Step 4: 5-Aminolevulinate => Porphobilinogen. Reaction R00036 (ASL14_18420), as in step 3 of module M00926.
Step 5: Porphobilinogen => Hydroxymethylbilane. Reaction R00084 (ASL14_18410), as in step 4 of module M00926.
Step 6: Hydroxymethylbilane => Uroporphyrinogen III. Reaction R03165 (ASL14_14055, ASL14_18415), as in step 5 of module M00926.
Step 7: Uroporphyrinogen III => Coproporphyrinogen III. Reaction R03197 (ASL14_02520), as in step 6 of module M00926.
Step 8: Coproporphyrinogen III => Protoporphyrinogen IX. Coproporphyrinogen III + 2 S-Adenosyl-L-methionine <=> Protoporphyrinogen IX + 2 CO2 + 2 L-Methionine + 2 5'-Deoxyadenosine (R06895, EC 1.3.98.3). Catalysed by oxygen-independent coproporphyrinogen III oxidase: ASL14_25485.
Step 9: Protoporphyrinogen IX => Protoporphyrin. Protoporphyrinogen IX + 3 Oxygen <=> Protoporphyrin + 3 Hydrogen peroxide (R03222, EC 1.3.3.4). Catalysed by protoporphyrinogen/coproporphyrinogen III oxidase: ASL14_02510, ASL14_20300.
Step 10: Protoporphyrin => Heme. Protoporphyrin + Fe2+ <=> Heme + 2 H+ (R00310, EC 4.98.1.1). Catalysed by protoporphyrin/coproporphyrin ferrochelatase: ASL14_02515.

[Cobalamin biosynthesis, aerobic, uroporphyrinogen III => precorrin 2 => cobyrinate a,c-diamide (module M00925, partly present)]
Step 1: Uroporphyrinogen III => Precorrin 2. Reaction R03194 (ASL14_18415), as in step 6 of module M00846.
Step 2: Precorrin 2 => Precorrin 3A. S-Adenosyl-L-methionine + Precorrin 2 <=> S-Adenosyl-L-homocysteine + Precorrin 3A + H+ (R03948, EC 2.1.1.130). Catalysed by precorrin-2/cobalt-factor-2 C20-methyltransferase: ASL14_14100.
Step 3: Precorrin 3A => Precorrin 3B. Reaction R05217. No gene is listed for this step.
Step 4: Precorrin 3B => Precorrin 4. Reaction R05180. No gene is listed for this step.
Step 5: Precorrin 4 => Precorrin 5. S-Adenosyl-L-methionine + Precorrin 4 <=> S-Adenosyl-L-homocysteine + Precorrin 5 (R05181, EC 2.1.1.133). Catalysed by precorrin-4/cobalt-precorrin-4 C11-methyltransferase: ASL14_14105.
Step 6: Precorrin 5 => Precorrin 6X. Reaction R05219. No gene is listed for this step.
Step 7: Precorrin 6X => Precorrin 6Y. Precorrin 6Y + NADP+ <=> Precorrin 6X + NADPH + H+ (R05150, EC 1.3.1.54). Catalysed by precorrin-6A/cobalt-precorrin-6A reductase: ASL14_14080.
Step 8: Precorrin 6Y => Precorrin 8X. 2 S-Adenosyl-L-methionine + Precorrin 6Y <=> 2 S-Adenosyl-L-homocysteine + Precorrin 8X + CO2 (R05149, EC 2.1.1.132). Catalysed by precorrin-6B C5,15-methyltransferase / cobalt-precorrin-6B C5,C15-methyltransferase: ASL14_14095.
Step 9: Precorrin 8X <=> Hydrogenobyrinate (R05177, EC 5.4.99.61). Catalysed by precorrin-8X/cobalt-precorrin-8 methylmutase: ASL14_14085.
Step 10: Hydrogenobyrinate => Hydrogenobyrinate a,c diamide. Hydrogenobyrinate + 2 L-Glutamine + 2 ATP + 2 H2O <=> Hydrogenobyrinate a,c diamide + 2 Orthophosphate + 2 L-Glutamate + 2 ADP (R05224, EC 6.3.5.9). Catalysed by cobyrinic acid a,c-diamide synthase: ASL14_14115.
Step 11: Hydrogenobyrinate a,c diamide => Cob(II)yrinate a,c diamide. Reaction R05227. No gene is listed for this step.

[Further reactions]
* Cob(I)yrinate a,c diamide => Adenosyl cobyrinate a,c diamide. Cob(I)yrinate a,c diamide + ATP <=> Adenosyl cobyrinate a,c diamide + Triphosphate (R05220, EC 2.5.1.17). Catalysed by cob(I)alamin adenosyltransferase: ASL14_03990.
* Uroporphyrinogen I => Coproporphyrinogen I. Uroporphyrinogen I <=> Coproporphyrinogen I + 4 CO2 (R04972, EC 4.1.1.37). Catalysed by uroporphyrinogen decarboxylase: ASL14_02520.
* Heme O => Heme A. Heme O + H2O + 2 Acceptor <=> Heme A + 2 Reduced acceptor (R07412, EC 1.17.99.9). Catalysed by heme a synthase: ASL14_17305.
* Heme => 5-Oxo-delta-bilirubin + Fe2+. Heme + 5 Reduced acceptor + 4 Oxygen <=> 5-Oxo-delta-bilirubin + Fe2+ + Formaldehyde + 5 Acceptor + 4 H2O (R10468, EC 1.14.99.48). Catalysed by heme oxygenase (staphylobilin-producing): ASL14_16680.
* Cob(I)alamin => Cobamide coenzyme. ATP + Cob(I)alamin <=> Triphosphate + Cobamide coenzyme (R01492, EC 2.5.1.17). Catalysed by cob(I)alamin adenosyltransferase: ASL14_03990.
* L-Threonine O-3-phosphate => D-1-Aminopropan-2-ol O-phosphate. L-Threonine O-3-phosphate <=> D-1-Aminopropan-2-ol O-phosphate + CO2 (R06530, EC 4.1.1.81). Catalysed by threonine-phosphate decarboxylase: ASL14_04805.
* Cobinamide => Adenosyl cobinamide. ATP + Cobinamide <=> Triphosphate + Adenosyl cobinamide (R07268, EC 2.5.1.17). Catalysed by cob(I)alamin adenosyltransferase: ASL14_03990.

[Modules complete in this genome]
* Cobalamin biosynthesis, cobyrinate a,c-diamide => cobalamin (M00122)
* Siroheme biosynthesis, glutamyl-tRNA => siroheme (M00846)
* Heme biosynthesis, bacteria, glutamyl-tRNA => coproporphyrin III => heme (M00926)
